Mergem of Model Exported from COBRA Toolbox translated to bigg (mergem v1.1.0) (felipeg210303/GEMcompare): Glycerophospholipid metabolism
Organism: an organism or community that the file does not name
10 reactions.
The model file names no subsystems; reactions are grouped by the subsystem or pathway that their identifiers have in BiGG, VMH, KEGG or MetaCyc, so a group may be only a fragment of its pathway.

- CDP-1,2-dihexadecanoylglycerol + L-Serine => CMP + H+ + phosphatidylserine dihexadecanoyl|phosphatidylserine (dihexadecanoyl, n-C16:0) in the cytoplasm. CDP-diacylglycerol--serine O-phosphatidyltransferase (EC 2.7.8.8), no gene assigned.
- 2 H+ + phosphatidylserine dihexadecanoyl|phosphatidylserine (dihexadecanoyl, n-C16:0) <=> CO2 + Phosphatidylethanolamine (dihexadecanoyl, n-C16:0) in the cytoplasm. Phosphatidylserine decarboxylase (EC 4.1.1.65), no gene assigned.
- 2 Phosphatidylglycerol (didodecanoyl, n-C12:0) <=> Cardiolipin (tetradodecanoyl, n-C12:0) + Glycerol in the cytoplasm. Cardiolipin synthase (n-C12:0), no gene assigned.
- ATP + Glycerol => ADP + Glycerol 3-phosphate + H+ in the cytoplasm. Glycerol kinase (EC 2.7.1.30), no gene assigned.
- CDP-1,2-dihexadecanoylglycerol + Glycerol 3-phosphate => CMP + H+ + Phosphatidylglycerophosphate (dihexadecanoyl, n-C16:0) in the cytoplasm. Phosphatidylglycerol synthase (n-C16:0) (EC 2.7.8.5), no gene assigned.
- Glycerol 3-phosphate + Palmitoyl-CoA (n-C16:0CoA) => 1-hexadecanoyl-sn-glycerol 3-phosphate + CoA in the cytoplasm. Phosphate:acyl-ACP acyltransferase PlsX;Acyl-phosphate:glycerol-3-phosphate O-acyltransferase PlsY(BSU18070) (EC 2.3.1.15), no gene assigned.
- 2 Phosphatidylglycerol (dihexadecanoyl, n-C16:0) <=> Cardiolipin (tetrahexadecanoyl, n-C16:0) + Glycerol in the cytoplasm. Cardiolipin synthase (n-C16:0), no gene assigned.
- 2 Phosphatidylglycerol (dioctadecanoyl, n-C18:0) <=> Cardiolipin (tetraoctadecanoyl, n-C18:0) + Glycerol in the cytoplasm. Cardiolipin synthase (n-C18:0), no gene assigned.
- Phosphatidylserine => CO2 + Phosphatidylethanolamine in the cytoplasm. Phsophatidyl-L-serinecarboxy-lyase, no gene assigned.
- 2 H+ + phosphatidylserine dioctadecanoyl|phosphatidylserine (dioctadecanoyl, n-C18:0) <=> CO2 + Phosphatidylethanolamine (dioctadecanoyl, n-C18:0) in the cytoplasm. Phosphatidylserine decarboxylase (EC 4.1.1.65), no gene assigned.